Propanoate metabolism in Salmonella enteritidis PT4 (strain P125109)
Subsystem of Path2Models BMID000000140322, a genome-scale metabolic model of Salmonella enteritidis PT4 (strain P125109). It holds 22 reactions and 43 genes.
The model assigns no subsystems; reactions are grouped by the KEGG pathway of their KEGG reaction, so a group may be only a fragment of its pathway. Arrows are two-way because the pipeline did not curate directions.

- CoA + acetoacetyl-CoA(4-) <-> 2 acetyl-CoA(4-) in the intracellular. Acetyl-CoA:acetyl-CoA C-acetyltransferase (EC 2.3.1.16, 2.3.1.9), encoded by SEN2862.
- H(+) + malonyl-CoA(5-) + ADP + phosphate <-> acetyl-CoA(4-) + ATP + bicarbonate in the intracellular. Acetyl-CoA:carbon-dioxide ligase (ADP-forming) (EC 6.4.1.2), encoded by SEN0239 or SEN2348 or SEN3213 or SEN3214.
- 3-oxopropanoate + L-glutamate <-> beta-alanine zwitterion + 2-oxoglutarate in the intracellular. beta-alanine:2-oxoglutarate aminotransferase (EC 2.6.1.19, 2.6.1.55), encoded by SEN2636 or MetaCyc_GH9O_3460_MONOMER.
- 3-oxopropanoate + L-alanine zwitterion <-> beta-alanine zwitterion + pyruvate in the intracellular. L-Alanine:3-oxopropanoate aminotransferase (EC 2.6.1.18), encoded by SEN2636.
- pyruvate + succinate(2-) <-> (2S,3R)-3-hydroxybutane-1,2,3-tricarboxylate in the intracellular. (2S,3R)-3-hydroxybutane-1,2,3-tricarboxylate pyruvate-lyase (succinate-forming) (EC 4.1.3.30), encoded by SEN0351 or MetaCyc_GH9O_3222_MONOMER.
- (2S,3R)-3-hydroxybutane-1,2,3-tricarboxylate <-> (Z)-but-2-ene-1,2,3-tricarboxylate + H2O in the intracellular. (2S,3R)-3-Hydroxybutane-1,2,3-tricarboxylate hydro-lyase (EC 4.2.1.99), encoded by SEN0162 or MetaCyc_GH9O_196_MONOMER.
- (2R,3S)-2-methylcitrate <-> (Z)-but-2-ene-1,2,3-tricarboxylate + H2O in the intracellular. 2-Hydroxybutane-1,2,3-tricarboxylate hydro-lyase (EC 4.2.1.79), encoded by SEN0353.
- methylglyoxal + phosphate <-> glycerone phosphate in the intracellular. glycerone-phosphate phosphate-lyase (methylglyoxal-forming) (EC 4.2.3.3), encoded by SEN0941 or MetaCyc_GH9O_2478_MONOMER.
- H(+) + NADH(2-) + (S)-lactaldehyde <-> propane-1,2-diol + NAD(+) in the intracellular. Propane-1,2-diol:NAD+ oxidoreductase (EC 1.1.1.77), encoded by SEN2818.
- H2O + propanal <-> propane-1,2-diol in the intracellular. propane-1,2-diol hydro-lyase (EC 4.2.1.28), encoded by SEN2038 or SEN2039 or SEN2040.
- H(+) + NADH(2-) + propanal <-> propan-1-ol + NAD(+) in the intracellular. Propane-1,3-diol:NAD+ 1-oxidoreductase (EC 1.1.1.1, 1.1.1.202), encoded by SEN2050 or MetaCyc_GH9O_1491_MONOMER or MetaCyc_GH9O_1728_MONOMER or MetaCyc_GH9O_2684_MONOMER.
- H(+) + NADH(2-) + propionyl-CoA(4-) <-> CoA + NAD(+) + propanal in the intracellular. propanal:NAD+ oxidoreductase (CoA-acylating) (EC 1.2.1.10, 1.2.1.27), encoded by SEN2049.
- ATP + propionate <-> propanoyl phosphate + ADP in the intracellular. ATP:propanoate phosphotransferase (EC 2.7.2.1, 2.7.2.15), encoded by SEN3083 or SEN2055 or SEN2319 or MetaCyc_GH9O_1045_MONOMER or MetaCyc_GH9O_4035_MONOMER.
- CoA + propanoyl phosphate <-> propionyl-CoA(4-) + phosphate in the intracellular. propanoyl-CoA:phosphate propanoyltransferase (EC 2.3.1.8, 2.3.1.n10), encoded by SEN2320 or SEN2045.
- formate + propionyl-CoA(4-) <-> CoA + 2-oxobutanoate in the intracellular. propanoyl-CoA:formate C-propanoyltransferase (EC 2.3.1.54), encoded by SEN0789 or SEN0877 or SEN3082 or SEN3908.
- H(+) + AMP + propionyl-CoA(4-) <-> CoA + propanoyl-AMP(1-) in the intracellular. Propionyladenylate:CoA propionyltransferase (EC 6.2.1.1, 6.2.1.17), encoded by SEN0354 or SEN4045.
- H(+) + ATP + propionate <-> diphosphate(3-) + propanoyl-AMP(1-) in the intracellular. ATP:propanoate adenylyltransferase (EC 2.8.3.1, 6.2.1.1, 6.2.1.17), encoded by SEN0354 or SEN4045.
- H2O + oxaloacetate + propionyl-CoA(4-) <-> H(+) + (2R,3S)-2-methylcitrate + CoA in the intracellular. propanoyl-CoA:oxaloacetate C-propanoyltransferase (thioester-hydrolysing, 1-carboxyethyl-forming) (EC 2.3.3.5, 4.1.3.31), encoded by SEN0352.
- Electron-transferring flavoprotein + propionyl-CoA(4-) <-> a reduced electron-transfer flavoprotein + acryloyl-CoA(4-) in the intracellular. Propanoyl-CoA:(acceptor) 2,3-oxidoreductase (EC 1.3.8.7, 1.3.99.3), encoded by SEN0803.
- H2O + acryloyl-CoA(4-) <-> 3-hydroxypropanoyl-CoA(4-) in the intracellular. 3-Hydroxypropionyl-CoA hydro-lyase (EC 4.2.1.116, 4.2.1.17), encoded by SEN2370 or SEN3777 or MetaCyc_GH9O_3218_MONOMER.
- ADP + phosphate + succinyl-CoA(5-) <-> CoA + succinate(2-) + ATP in the intracellular. Succinate:CoA ligase (ADP-forming) (EC 6.2.1.4, 6.2.1.5), encoded by SEN0688 or SEN0689.
- H(+) + CoA + succinate(2-) + GTP <-> GDP(2-) + phosphate + succinyl-CoA(5-) in the intracellular. Succinate:CoA ligase (GDP-forming) (EC 6.2.1.4), encoded by SEN0688 or SEN0689.